De Novo Triacylglycerol Biosynthesis TG(15:0/18:1(11Z)/22:0) (SMP0064860, PW065870)

Organism: Mus musculus
Category: Metabolic

Summary
A triglyceride (TG, triacylglycerol, TAG, or triacylglyceride) is an ester derived from glycerol and three fatty acids. Triglycerides are the main constituents of body fat in humans and other animals, as well as vegetable fat. They are also present in the blood to enable the bidirectional transference of adipose fat and blood glucose from the liver, and are a major component of human skin oils (Wikipedia). De novo biosynthesis of triglycerides is also known as the phosphatidic acid pathway, and it is mainly associated with the liver and adipose tissue. All membrane-localized enzymes are coloured dark green in the image. First, dihydroxyacetone phosphate (or glycerone phosphate) from glycolysis is used by the cytosolic enzyme glycerol-3-phosphate dehydrogenase [NAD(+)] to synthesize sn-glycerol 3-phosphate. Second, the mitochondrial outer membrane enzyme glycerol-3-phosphate acyltransferase esterifies an acyl-group to the sn-1 position of sn-glycerol 3-phosphate to form 1-acyl-sn-glycerol 3-phosphate (lysophosphatidic acid or LPA). The next three steps are localized to the endoplasmic reticulum membrane. The enzyme 1-acyl-sn-glycerol-3-phosphate acyltransferase converts LPA into phosphatidic acid (1,2-diacyl-sn-glycerol 3-phosphate) by esterifying an acyl-group to the sn-2 position of the glycerol backbone. Next, magnesium-dependent phosphatidate phosphatase catalyzes the conversion of phosphatidic acid into diacylglycerol. Last, the enzyme diacylglycerol O-acyltransferase synthesizes triacylglycerol from diacylglycerol and a fatty acyl-CoA.

Proteins
Diacylglycerol O-acyltransferase 1 (Dgat1, Q9Z2A7); Glycerol-3-phosphate acyltransferase 1, mitochondrial (Gpam, Q61586); Phosphatidate phosphatase LPIN1 (Lpin1, Q91ZP3); 1-acyl-sn-glycerol-3-phosphate acyltransferase beta (Agpat2, Q8K3K7); Glycerol-3-phosphate dehydrogenase [NAD(+)], cytoplasmic (Gpd1, P13707)

Metabolites
Coenzyme A; DG(15:0/18:1(11Z)/0:0); Dihydroxyacetone phosphate; Docosanoyl-CoA; Glycerol 3-phosphate; Hydrogen Ion; LPA(15:0/0:0); NAD; NADH; PA(15:0/18:1(11Z)); Pentadecanoyl-CoA; Phosphate; TG(15:0/18:1(11Z)/22:0); Water; cis-Vaccenoyl-CoA

Steps
1. NADH + Dihydroxyacetone phosphate + Hydrogen Ion => NAD + Glycerol 3-phosphate; enzyme: Glycerol-3-phosphate dehydrogenase [NAD(+)], cytoplasmic (Gpd1)
2. Pentadecanoyl-CoA + Glycerol 3-phosphate => Coenzyme A + LPA(15:0/0:0); enzyme: Glycerol-3-phosphate acyltransferase 1, mitochondrial (Gpam)
3. Transport: LPA(15:0/0:0) [Mitochondrial Outer Membrane] => LPA(15:0/0:0) [Endoplasmic Reticulum Membrane]
4. LPA(15:0/0:0) + cis-Vaccenoyl-CoA => Coenzyme A + PA(15:0/18:1(11Z)); enzyme: 1-acyl-sn-glycerol-3-phosphate acyltransferase beta (Agpat2)
5. Water + PA(15:0/18:1(11Z)) => DG(15:0/18:1(11Z)/0:0) + Phosphate; enzyme: Phosphatidate phosphatase LPIN1 (Lpin1)
6. DG(15:0/18:1(11Z)/0:0) + Docosanoyl-CoA => Coenzyme A + TG(15:0/18:1(11Z)/22:0); enzyme: Diacylglycerol O-acyltransferase 1 (Dgat1)

Linked pathways
Glycolysis via Dihydroxyacetone phosphate